A KEGG organism pathway
Organism: Streptococcus dysgalactiae subsp. equisimilis AC-2713 (Prokaryotes > Bacteria > Bacilli > Streptococcus)
Projected from a reference pathway through KEGG orthologs, so not all of it need apply to this organism.

Reaction sequence 1:
Step 1: D-Glucose 1-phosphate => dTDP-glucose. dTTP + D-Glucose 1-phosphate <=> Diphosphate + dTDP-glucose (R02328, EC 2.7.7.24). Catalysed by glucose-1-phosphate thymidylyltransferase: rmlA (SDSE_1252).
Step 2: dTDP-glucose => dTDP-4-oxo-6-deoxy-D-glucose. dTDP-glucose <=> dTDP-4-oxo-6-deoxy-D-glucose + H2O (R06513, EC 4.2.1.46). Catalysed by dTDP-glucose 4,6-dehydratase: rmlB (SDSE_1250).
Step 3: dTDP-4-oxo-6-deoxy-D-glucose <=> dTDP-4-dehydro-beta-L-rhamnose (R06514, EC 5.1.3.13). Catalysed by dTDP-4-dehydrorhamnose 3,5-epimerase: rmlC (SDSE_1251).
Step 4: dTDP-4-dehydro-beta-L-rhamnose => dTDP-L-rhamnose. dTDP-L-rhamnose + NADP+ <=> dTDP-4-dehydro-beta-L-rhamnose + NADPH + H+ (R02777, EC 1.1.1.133). Catalysed by dTDP-4-dehydrorhamnose reductase: rmlD (SDSE_0792).

Name of this pathway: Polyketide sugar unit biosynthesis - Streptococcus dysgalactiae subsp. equisimilis AC-2713
KEGG pathway sdc00523
Class: Metabolism > Metabolism of terpenoids and polyketides

Modules complete in this genome:
- dTDP-L-Rha biosynthesis, Glc-1P => dTDP-L-Rha (M00793)
